Pyruvate metabolism in an organism or community that the file does not name
Subsystem of bin10.fa_assembly.RAST.mdl (vicru93/Community-scale-metabolic-modelling-in-AD), a genome-scale metabolic model of an organism or community that the file does not name. It holds 6 reactions and 14 genes.
The model file names no subsystems; reactions are grouped by the subsystem or pathway that their identifiers have in BiGG, VMH, KEGG or MetaCyc, so a group may be only a fragment of its pathway.

1. oxaloacetate carboxy-lyase (pyruvate-forming) (rxn00162_c0), EC 1.1.1.40, 1.1.1.38, 4.1.1.112, 4.1.1.3
   Oxaloacetate + H+ => CO2 + Pyruvate  (cytosol)
   Genes: bin10.fa_assembly.RAST.CDS.892 and bin10.fa_assembly.RAST.CDS.891 and bin10.fa_assembly.RAST.CDS.891_mRNA

2. ATP:pyruvate,phosphate phosphotransferase (rxn00151_c0), EC 2.7.9.1
   ATP + Phosphate + Pyruvate => PPi + AMP + Phosphoenolpyruvate + 2 H+  (cytosol)
   Genes: bin10.fa_assembly.RAST.CDS.395 and bin10.fa_assembly.RAST.CDS.395_mRNA

3. Acetyl-CoA:formate C-acetyltransferase (rxn00157_c0), EC 2.3.1.54
   CoA + Pyruvate => Acetyl-CoA + Formate  (cytosol)
   Genes: bin10.fa_assembly.RAST.CDS.437_mRNA and bin10.fa_assembly.RAST.CDS.457 and bin10.fa_assembly.RAST.CDS.437 and bin10.fa_assembly.RAST.CDS.457_mRNA

4. (R)-Lactaldehyde:NAD+ oxidoreductase (rxn01831_c0), EC 1.1.1.21, 1.1.1.79, 1.1.1.78
   NAD + D-Lactaldehyde <=> NADH + H+ + 2-Oxopropanal  (cytosol)
   Genes: bin10.fa_assembly.RAST.CDS.2268 or bin10.fa_assembly.RAST.CDS.2268

5. (R)-S-Lactoylglutathione methylglyoxal-lyase (isomerizing) (rxn01834_c0), EC 4.4.1.5
   (R)-S-Lactoylglutathione <=> GSH + 2-Oxopropanal  (cytosol)
   Genes: bin10.fa_assembly.RAST.CDS.1945 and bin10.fa_assembly.RAST.CDS.1945_mRNA

6. (S)-Malate:NADP+ oxidoreductase(oxaloacetate-decarboxylating) (rxn00161_c0), EC 1.1.1.40
   NADP + L-Malate => NADPH + CO2 + Pyruvate  (cytosol)
   Genes: bin10.fa_assembly.RAST.CDS.1473_mRNA and bin10.fa_assembly.RAST.CDS.1473

Genes: bin10.fa_assembly.RAST.CDS.892, bin10.fa_assembly.RAST.CDS.891, bin10.fa_assembly.RAST.CDS.891_mRNA, bin10.fa_assembly.RAST.CDS.2268, bin10.fa_assembly.RAST.CDS.395, bin10.fa_assembly.RAST.CDS.395_mRNA, bin10.fa_assembly.RAST.CDS.1473_mRNA, bin10.fa_assembly.RAST.CDS.1473, bin10.fa_assembly.RAST.CDS.437_mRNA, bin10.fa_assembly.RAST.CDS.457, bin10.fa_assembly.RAST.CDS.437, bin10.fa_assembly.RAST.CDS.457_mRNA, bin10.fa_assembly.RAST.CDS.1945, bin10.fa_assembly.RAST.CDS.1945_mRNA